# Cardiolipin Biosynthesis CL(14:1(11Z)/15:0/20:1(11Z)/23:1(9Z)) (SMP0008932, PW009790)

Organism: Saccharomyces cerevisiae
Category: Metabolite Pathway / Metabolic

## Steps
1. Hydrogen Ion + Glycerone phosphate + NADPH => NADP + Glycerol 3-phosphate
2. (2E)-Hexadecenoyl-CoA + Glycerol 3-phosphate => Coenzyme A + 1-palmitoylglycerol 3-phosphate; catalyst: Glycerol-3-phosphate O-acyltransferase (GPT2, SCT1)
3. Palmityl-CoA + 1-palmitoylglycerol 3-phosphate => Coenzyme A + PA(14:1(11Z)/15:0); catalyst: oleoyl-CoA: lysophosphatidate acyltransferase (LOA1, ALE1, TGL4, SLC1, TGL5)
4. Transport: PA(14:1(11Z)/15:0) [Mitochondrial Outer Membrane] => PA(14:1(11Z)/15:0) [Inner Membrane]; transporter: Ups1/Mdm35p heterodimer (UPS1, MDM35)
5. Transport: PA(14:1(11Z)/15:0) [Endoplasmic Reticulum] => PA(14:1(11Z)/15:0) [Mitochondrial Outer Membrane]; transporter: ERMES COMPLEX (MMM1, MDM12, MDM10, MDM34)
6. Cytidine triphosphate + Hydrogen Ion + PA(14:1(11Z)/15:0) => CDP-DG(14:1(11Z)/15:0) + Pyrophosphate; catalyst: Phosphatidate cytidylyltransferase (CDS1, TAM41); EC 2.7.7.41
7. CDP-DG(14:1(11Z)/15:0) + Glycerol 3-phosphate => Cytidine monophosphate + PGP(16:0/16:0) + Hydrogen Ion; catalyst: CDP-diacylglycerol--glycerol-3-phosphate 3-phosphatidyltransferase (PGS1); EC 2.7.8.5
8. Water + PGP(16:0/16:0) => PG(16:0/16:0) + Phosphate; catalyst: Phosphatidylglycerophosphatase GEP4, mitochondrial (GEP4); EC 3.1.3.27
9. PG(16:0/16:0) + CDP-DG(20:1(11Z)/23:1(9Z)) => Cytidine monophosphate + Hydrogen Ion + CL(14:1(11Z)/15:0/20:1(11Z)/23:1(9Z)); catalyst: Cardiolipin synthase (CMP-forming) (CRD1); EC 2.7.8.41
10. CL(14:1(11Z)/15:0/20:1(11Z)/23:1(9Z)) => CL(14:1(11Z)/15:0/20:1(11Z)/23:1(9Z)) (the change is not specified)
11. CL(14:1(11Z)/15:0/20:1(11Z)/23:1(9Z)) => 1-MLCL(0:0/16:0/16:0/16:0); catalyst: lipase Cldp1 (CENPK1137D_3078)
12. 1-MLCL(0:0/16:0/16:0/16:0) => 2-MLCL(16:0/16:0/16:0/0:0)
13. 2-MLCL(16:0/16:0/16:0/0:0) => 2-MLCL(16:0/16:0/16:0/0:0) (the change is not specified)
14. 2-MLCL(16:0/16:0/16:0/0:0) => CL(14:1(11Z)/15:0/20:1(11Z)/23:1(9Z)); catalyst: transacylase Taz1p (CENPK1137D_1833)

## Proteins
Glycerol-3-phosphate O-acyltransferase 2 (GPT2, P36148); Glycerol-3-phosphate O-acyltransferase 1 (SCT1, P32784); acyl-CoA:lyso-phospholipid acyltransferase (ALE1, Q08548); Probable 1-acyl-sn-glycerol-3-phosphate acyltransferase (SLC1, P33333); Lipase 4 (TGL4, P36165); Lysophosphatidic acid:oleoyl-CoA acyltransferase 1 (LOA1, Q06508); Lipase 5 (TGL5, Q12043); CDP-diacylglycerol--glycerol-3-phosphate 3-phosphatidyltransferase (PGS1, P25578); Phosphatidate cytidylyltransferase, mitochondrial (TAM41, P53230); Phosphatidylglycerophosphatase GEP4, mitochondrial (GEP4, P38812); Protein UPS1, mitochondrial (UPS1, Q05776); Mitochondrial distribution and morphology protein 34 (MDM34, P53083); Phosphatidate cytidylyltransferase (CDS1, P38221); Mitochondrial distribution and morphology protein 35 (MDM35, O60200); Maintenance of mitochondrial morphology protein 1 (MMM1, P41800); Mitochondrial distribution and morphology protein 10 (MDM10, P18409); Mitochondrial distribution and morphology protein 12 (MDM12, Q92328); Cardiolipin synthase (CMP-forming) (CRD1, Q07560); lipase Cldp1 (CENPK1137D_3078, N1P9W4); transacylase Taz1p (CENPK1137D_1833, N1NWI7)

## Metabolites
(2E)-Hexadecenoyl-CoA; 1-MLCL(0:0/16:0/16:0/16:0); 1-palmitoylglycerol 3-phosphate; 2-MLCL(16:0/16:0/16:0/0:0); CDP-DG(14:1(11Z)/15:0); CDP-DG(20:1(11Z)/23:1(9Z)); CL(14:1(11Z)/15:0/20:1(11Z)/23:1(9Z)); Coenzyme A; Cytidine monophosphate; Cytidine triphosphate; Glycerol 3-phosphate; Glycerone phosphate; Hydrogen Ion; NADP; NADPH; PA(14:1(11Z)/15:0); PG(16:0/16:0); PGP(16:0/16:0); Palmityl-CoA; Phosphate; Pyrophosphate; Water

## Description
The biosynthesis of cardiolipin (CL) begins in the endoplasmic reticulum. Glycerone phosphate interacts with an NADPH resulting in the release of NADP and glycerol 3-phosphate. Glycerol 3-phosphate reacts with glycerol-3-phosphate O-acyltransferase resulting in the release of 1-acyl-sn-glycerol 3-phosphate (lysophosphatidic acid or LysoPA). The resulting compound reacts with an acyl-CoA via lysophosphatidate acyltransferase, resulting in the release of a phosphatidic acid (PA or 1,2-diacyl-sn-glycerol 3-phosphate). Phosphatidic acid is transported to the mitochondrial outer membrane. Once in, it gets transported into the mitochondrial inner membrane. The phosphatidic acid reacts with cytidine triphosphate through a phosphatidate cytidyltransferase resulting in the release of a CDP-diacylglycerol (CDP-DG). The resulting compound reacts with a glycerol 3-phosphate through a CDP-diacylglycerol-glycerol-3-phosphate 3-phosphatidyltransferase resulting in the release of cytidine monophosphate and phosphatidylglycerophosphate (PGP). PGP reacts with phosphatidylglycerophosphatase GEP4 resulting in the release of phosphatidylglycerol (PG). PG reacts with a CDP-DG through a cardiolipin synthase resulting in the release of CL and cytidine monophosphate. Cardiolipin remodelling begins with the removal of an acyl chain to form 1-monolysocardiolipin (1-MLCL) via the lipase Cld1p. This is followed by the enzyme Taz1p transferring an acyl chain from a phospholipid (e.g. phosphatidylcholine) to reform cardiolipin.

## References
PMID 8196651, PMID 7961476, PMID 15210723, PMID 7476212, PMID 8789261, PMID 9169874, PMID 11544256, PMID 8196765, PMID 24374639, PMID 7608137, PMID 1332308, PMID 8972579, PMID 8203164